ecoli_k12_genome (kshitijtandon/fisabio-gapseq-workshop): nitrite-dependent anaerobic methane oxidation
Organism: an organism or community that the file does not name
4 reactions and 2 genes.

- 2 H+ [cytosol] + Cytochrome c2+ [cytosol] + Nitrite [extracellular space] → Cytochrome c3+ [cytosol] + H2O [extracellular space] + NO [extracellular space]. nitric-oxide:ferricytochrome-c oxidoreductase (EC 1.7.2.1, 1.9.3.2), encoded by NP_415262.1 or NP_415498.1.
- 2 H+ + Nitrite + Ferrocytochrome c2 → H2O + Ferricytochrome c2 + NO in the cytosol. nitric-oxide:ferricytochrome-c2 oxidoreductase (EC 1.7.2.1, 1.9.3.2), encoded by NP_415262.1 or NP_415498.1.
- 2 H+ + Nitrite + Reduced azurin → H2O + NO + Oxidized azurin in the cytosol. nitric-oxide:oxidized azurin oxidoreductase (EC 1.7.2.1, 1.9.3.2), encoded by NP_415262.1 or NP_415498.1.
- 2 H+ + Cytochrome c2+ + Nitrite → H2O + Cytochrome c3+ + NO in the cytosol. Nitrite reductase (NO forming) (EC 1.7.2.1, 1.9.3.2), encoded by NP_415262.1 or NP_415498.1.

Genes: NP_415262.1, NP_415498.1